One carbon pool by folate in Lacticaseibacillus paracasei subsp. paracasei Lpp226
Subsystem of Lactobacillus paracasei subsp. paracasei Lpp226 (Tjmoutinho/Lactobacillus), a genome-scale metabolic model of Lacticaseibacillus paracasei subsp. paracasei Lpp226. It holds 11 reactions and 7 genes.
The model file names no subsystems; reactions are grouped by the subsystem or pathway that their identifiers have in BiGG, VMH, KEGG or MetaCyc, so a group may be only a fragment of its pathway.

1. 5-methyltetrahydrofolate:NADP+ oxidoreductase, EC 1.5.1.20
   NADP + 5-Methyltetrahydrofolate ⇌ NADPH + H+ + 5-10-Methylenetetrahydrofolate  (cytosol)
   Genes: 1256226_._3_._peg_._216

2. 5,10-methylenetetrahydrofolate:NADP+ oxidoreductase, EC 1.5.1.5
   NADP + 5-10-Methylenetetrahydrofolate ⇌ NADPH + 5-10-Methenyltetrahydrofolate  (cytosol)
   Genes: 1256226_._3_._peg_._1909 and 1256226_._3_._peg_._1909

3. 5,10-Methenyltetrahydrofolate 5-hydrolase(decyclizing), EC 3.5.4.9
   H2O + 5-10-Methenyltetrahydrofolate ⇌ H+ + 10-Formyltetrahydrofolate  (cytosol)
   Genes: 1256226_._3_._peg_._755 or (1256226_._3_._peg_._1909 and 1256226_._3_._peg_._1909)

4. Formate:tetrahydrofolate ligase (ADP-forming), EC 6.3.4.3
   ATP + Formate + Tetrahydrofolate ⇌ ADP + Phosphate + 10-Formyltetrahydrofolate  (cytosol)
   Genes: 1256226_._3_._peg_._755

5. rxn03005, EC 2.1.2.2
   2 H+ + Tetrahydrofolate + N-Formyl-GAR ⇌ H2O + 5-10-Methenyltetrahydrofolate + GAR  (cytosol)
   Genes: 1256226_._3_._peg_._2017

6. S-Aminomethyldihydrolipoylprotein:(6S)-tetrahydrofolate aminomethyltransferase (ammonia-forming), EC 2.1.2.10
   H2O + 5-10-Methenyltetrahydrofolate ⇌ H+ + 5-Formyltetrahydrofolate  (cytosol)
   Genes: 1256226_._3_._peg_._2017

7. 5-Formyltetrahydrofolate:L-glutamate N-formiminotransferase, EC 2.1.2.5
   L-Glutamate + 5-Formyltetrahydrofolate ⇌ H+ + Tetrahydrofolate + N-Formyl-L-glutamate  (cytosol)
   Genes: 1256226_._3_._peg_._1894

8. 5,6,7,8-Tetrahydrofolate:NADP+ oxidoreductase, EC 1.5.1.3
   NADP + Tetrahydrofolate ⇌ NADPH + H+ + Dihydrofolate  (cytosol)
   Genes: 1256226_._3_._peg_._851

9. Dihydrofolate:NADP+ oxidoreductase, EC 1.5.1.3
   NADP + Dihydrofolate ⇌ NADPH + H+ + Folate  (cytosol)
   Genes: 1256226_._3_._peg_._851

10. 5-Formyltetrahydrofolate cyclo-ligase (ADP-forming), EC 6.3.3.2
   ATP + 5-Formyltetrahydrofolate → ADP + Phosphate + 5-10-Methenyltetrahydrofolate  (cytosol)
   Genes: 1256226_._3_._peg_._94

11. 5-methyltetrahydrofolate:NAD+ oxidoreductase, EC 1.5.1.20
   NAD + 5-Methyltetrahydrofolate ⇌ NADH + H+ + 5-10-Methylenetetrahydrofolate  (cytosol)
   Genes: 1256226_._3_._peg_._216